A KEGG organism pathway
Organism: Magnetospirillum gryphiswaldense MSR-1 v2 (Prokaryotes > Bacteria > Alphaproteobacteria > Magnetospirillum)
The steps and any description are KEGG's general ones. This genome's genes are matched to them by orthology.
Only part of this genome's gene assignments is listed here.

## Reaction sequence 1
1) D-Fructose 6-phosphate => D-Glucosamine 6-phosphate. L-Glutamine + D-Fructose 6-phosphate <=> L-Glutamate + D-Glucosamine 6-phosphate (R00768, EC 2.6.1.16). Catalysed by glutamine---fructose-6-phosphate transaminase (isomerizing): glmS (MGMSRv2__2131).
2) D-Glucosamine 6-phosphate <=> alpha-D-Glucosamine 1-phosphate. alpha-D-Glucosamine 1-phosphate <=> D-Glucosamine 6-phosphate (R02060, EC 5.4.2.10). Catalysed by phosphoglucosamine mutase: glmM (MGMSRv2__0790).
3) alpha-D-Glucosamine 1-phosphate => N-Acetyl-alpha-D-glucosamine 1-phosphate. Acetyl-CoA + alpha-D-Glucosamine 1-phosphate <=> CoA + N-Acetyl-alpha-D-glucosamine 1-phosphate (R05332, EC 2.3.1.157). Catalysed by bifunctional UDP-N-acetylglucosamine pyrophosphorylase / glucosamine-1-phosphate N-acetyltransferase: glmU (MGMSRv2__2132).
4) N-Acetyl-alpha-D-glucosamine 1-phosphate => UDP-N-acetyl-alpha-D-glucosamine. UTP + N-Acetyl-alpha-D-glucosamine 1-phosphate <=> Diphosphate + UDP-N-acetyl-alpha-D-glucosamine (R00416, EC 2.7.7.23). Catalysed by bifunctional UDP-N-acetylglucosamine pyrophosphorylase / glucosamine-1-phosphate N-acetyltransferase: glmU.
5) UDP-N-acetyl-alpha-D-glucosamine => UDP-N-acetyl-3-(1-carboxyvinyl)-D-glucosamine. Phosphoenolpyruvate + UDP-N-acetyl-alpha-D-glucosamine <=> UDP-N-acetyl-3-(1-carboxyvinyl)-D-glucosamine + Orthophosphate (R00660, EC 2.5.1.7). Catalysed by UDP-N-acetylglucosamine 1-carboxyvinyltransferase: murA (MGMSRv2__0337).
6) UDP-N-acetyl-3-(1-carboxyvinyl)-D-glucosamine => UDP-N-acetylmuramate. UDP-N-acetylmuramate + NAD+ <=> UDP-N-acetyl-3-(1-carboxyvinyl)-D-glucosamine + NADH + H+ (R03191, EC 1.3.1.98). Catalysed by UDP-N-acetylmuramate dehydrogenase: murB (MGMSRv2__2499). Alternatively: UDP-N-acetylmuramate + NADP+ <=> UDP-N-acetyl-3-(1-carboxyvinyl)-D-glucosamine + NADPH + H+ (R03192, EC 1.3.1.98). Catalysed by UDP-N-acetylmuramate dehydrogenase: murB.

## Reaction sequence 2
1) alpha-D-Glucose => alpha-D-Glucose 6-phosphate. ATP + alpha-D-Glucose <=> ADP + alpha-D-Glucose 6-phosphate (R01786, EC 2.7.1.2). Catalysed by glucokinase: glk (MGMSRv2__0854).
2) alpha-D-Glucose 6-phosphate <=> D-Glucose 1-phosphate. D-Glucose 1-phosphate <=> alpha-D-Glucose 6-phosphate (R00959, EC 5.4.2.2). Catalysed by phosphoglucomutase: pgm (MGMSRv2__3812).
3) D-Glucose 1-phosphate <=> UDP-glucose. UTP + D-Glucose 1-phosphate <=> Diphosphate + UDP-glucose (R00289, EC 2.7.7.9). Catalysed by UTP--glucose-1-phosphate uridylyltransferase: gtaB (MGMSRv2__3720), gtaB (MGMSRv2__4072).

## Reaction sequence 3
1) D-Fructose 6-phosphate <=> D-Mannose 6-phosphate. D-Mannose 6-phosphate <=> D-Fructose 6-phosphate (R00772, EC 5.3.1.8). Catalysed by mannose-1-phosphate guanylyltransferase / mannose-6-phosphate isomerase: manC (MGMSRv2__3461).
2) D-Mannose 6-phosphate <=> D-Mannose 1-phosphate (R01818, EC 5.4.2.8). Catalysed by phosphomannomutase: exoC (MGMSRv2__3738).
3) D-Mannose 1-phosphate <=> GDP-mannose. GTP + D-Mannose 1-phosphate <=> Diphosphate + GDP-mannose (R00885, EC 2.7.7.13). Catalysed by mannose-1-phosphate guanylyltransferase: MGMSRv2__4198; mannose-1-phosphate guanylyltransferase / mannose-6-phosphate isomerase: manC.

## Reaction sequence 4 (genes listed for only part of it)
1) UDP-glucose => UDP-glucuronate. UDP-glucose + H2O + 2 NAD+ <=> UDP-glucuronate + 2 NADH + 2 H+ (R00286, EC 1.1.1.22). Catalysed by UDPglucose 6-dehydrogenase: rkpK (MGMSRv2__3721).
2) UDP-glucuronate => UDP-D-xylose. Reaction R01384.
3) UDP-D-xylose <=> UDP-L-arabinose. UDP-L-arabinose <=> UDP-D-xylose (R01473, EC 5.1.3.5). Catalysed by UDP-arabinose 4-epimerase: galE (MGMSRv2__4201).

## Further reactions
  UDP-glucuronate <=> UDP-D-galacturonate (R01385, EC 5.1.3.6). Catalysed by UDP-glucuronate 4-epimerase: MGMSRv2__1549.
  UDP-N-acetyl-alpha-D-glucosamine <=> UDP-N-acetyl-D-mannosamine (R00420, EC 5.1.3.14). Catalysed by UDP-N-acetylglucosamine 2-epimerase (non-hydrolysing): rffE (MGMSRv2__0610), wecB (MGMSRv2__3457).
  Chitobiose => N-Acetyl-D-glucosamine. Chitobiose + H2O <=> 2 N-Acetyl-D-glucosamine (R00022, EC 3.2.1.52). Catalysed by beta-N-acetylhexosaminidase: nagZ (MGMSRv2__1040).
  alpha-D-Glucose 6-phosphate <=> beta-D-Fructose 6-phosphate (R02740, EC 5.3.1.9). Catalysed by glucose-6-phosphate isomerase: pgi (MGMSRv2__2845).
  alpha-D-Glucose 6-phosphate <=> D-Fructose 6-phosphate (R13199, EC 5.3.1.9). Catalysed by glucose-6-phosphate isomerase: pgi.
  D-Glucose 1-phosphate <=> ADP-glucose. ATP + D-Glucose 1-phosphate <=> Diphosphate + ADP-glucose (R00948, EC 2.7.7.27). Catalysed by glucose-1-phosphate adenylyltransferase: glgC (MGMSRv2__0852).
  D-Glucose 1-phosphate <=> CDP-glucose. CTP + D-Glucose 1-phosphate <=> Diphosphate + CDP-glucose (R00956, EC 2.7.7.33). Catalysed by glucose-1-phosphate cytidylyltransferase: rfbF (MGMSRv2__3399).
  D-Glucose 1-phosphate => dTDP-glucose. dTTP + D-Glucose 1-phosphate <=> Diphosphate + dTDP-glucose (R02328, EC 2.7.7.24). Catalysed by glucose-1-phosphate thymidylyltransferase: rmlA (MGMSRv2__4206).
  D-Fructose => D-Fructose 6-phosphate. ATP + D-Fructose <=> ADP + D-Fructose 6-phosphate (R00760, EC 2.7.1.4). Catalysed by fructokinase: mak (MGMSRv2__1273).

Name of this pathway: Amino sugar and nucleotide sugar metabolism - Magnetospirillum gryphiswaldense MSR-1 v2
KEGG pathway mgy00520
Class: Metabolism > Glycan biosynthesis and metabolism

## Modules complete in this genome
  UDP-Glc biosynthesis, Glc => UDP-Glc (M00549)
  UDP-GlcNAc biosynthesis, prokaryotes, Fru-6P => UDP-GlcNAc (M00909)
  UDP-MurNAc biosynthesis, Fru-6P => UDP-MurNAc (M00995)
  UDP-Xyl/L-Ara biosynthesis, UDP-Glc => UDP-Xyl => UDP-L-Ala (M00997)
  UDP-GlcA/GalA biosynthesis, UDP-Glc => UDP-GlcA => UDP-GalA (M00999)
  GDP-Man biosynthesis, Fru-6P => GDP-Man (M01000)
